KBase model GCF_000025885.1: Amino sugar and nucleotide sugar metabolism
Organism: Aminobacterium colombiense DSM 12261
7 reactions and 6 genes.
The model file names no subsystems; reactions are grouped by the subsystem or pathway that their identifiers have in BiGG, VMH, KEGG or MetaCyc, so a group may be only a fragment of its pathway.

reaction | equation | compartment | EC | gene rule | PMID
rxn02285_c0: UDP-N-acetylmuramate:NADP+ oxidoreductase | NADP + UDP-MurNAc ⇌ NADPH + H+ + UDP-N-acetylglucosamine enolpyruvate | cytosol | 1.1.1.158, 1.3.1.98 | murB [AMICO_RS04185] | -
rxn00461_c0: Phosphoenolpyruvate:UDP-N-acetyl-D-glucosamine 1-carboxyvinyl-transferase | UDP-N-acetylglucosamine + Phosphoenolpyruvate ⇌ Phosphate + UDP-N-acetylglucosamine enolpyruvate | cytosol | 2.5.1.7 | murA [AMICO_RS04485] | -
rxn03638_c0: Acetyl-CoA:D-glucosamine-1-phosphate N-acetyltransferase | Acetyl-CoA + D-Glucosamine1-phosphate → CoA + H+ + N-Acetyl-D-glucosamine1-phosphate | cytosol | 2.3.1.157 | glmU [AMICO_RS03755] | -
rxn00293_c0: UTP:N-acetyl-alpha-D-glucosamine-1-phosphate uridylyltransferase | UTP + N-Acetyl-D-glucosamine1-phosphate ⇌ PPi + UDP-N-acetylglucosamine | cytosol | 2.7.7.23 | glmU [AMICO_RS03755] | -
rxn00292_c0: UDP-N-acetyl-D-glucosamine 2-epimerase | H2O + UDP-N-acetylglucosamine → UDP + N-Acetyl-D-mannosamine | cytosol | 3.2.1.183, 5.1.3.14 | wecB [AMICO_RS04490] | -
rxn00297_c0: UDP-N-acetyl-D-glucosamine 2-epimerase | UDP-N-acetylglucosamine ⇌ UDP-N-acetyl-D-mannosamine | cytosol | 5.1.3.14 | wecB [AMICO_RS04490] | -
rxn01485_c0: D-Glucosamine 1-phosphate 1,6-phosphomutase | D-Glucosamine1-phosphate ⇌ D-Glucosamine phosphate | cytosol | 5.4.2.10 | glmM [AMICO_RS03720] and AMICO_RS02130 | -

Genes: wecB, murB, murA, glmU, glmM, AMICO_RS02130